Cardiolipin Biosynthesis CL(18:1(11Z)/22:5(7Z,10Z,13Z,16Z,19Z)/22:5(4Z,7Z,10Z,13Z,16Z)/18:1(9Z)) (SMP0070727, PW071743)

Organism: Mus musculus
Category: Metabolic

Description:
Cardiolipin (CL) is an important component of the inner mitochondrial membrane where it constitutes about 20% of the total lipid composition. It is essential for the optimal function of numerous enzymes that are involved in mitochondrial energy metabolism (Wikipedia). Cardiolipin biosynthesis occurs mainly in the mitochondria, but there also exists an alternative synthesis route for CDP-diacylglycerol that takes place in the endoplasmic reticulum. This second route may supplement this pathway. All membrane-localized enzymes are coloured dark green in the image. First, dihydroxyacetone phosphate (or glycerone phosphate) from glycolysis is used by the cytosolic enzyme glycerol-3-phosphate dehydrogenase [NAD(+)] to synthesize sn-glycerol 3-phosphate. Second, the mitochondrial outer membrane enzyme glycerol-3-phosphate acyltransferase esterifies an acyl-group to the sn-1 position of sn-glycerol 3-phosphate to form 1-acyl-sn-glycerol 3-phosphate (lysophosphatidic acid or LPA). Third, the enzyme 1-acyl-sn-glycerol-3-phosphate acyltransferase converts LPA into phosphatidic acid (PA or 1,2-diacyl-sn-glycerol 3-phosphate) by esterifying an acyl-group to the sn-2 position of the glycerol backbone. PA is then transferred to the inner mitochondrial membrane to continue cardiolipin synthesis. Fourth, magnesium-dependent phosphatidate cytidylyltransferase catalyzes the conversion of PA into CDP-diacylglycerol. Fifth, CDP-diacylglycerol--glycerol-3-phosphate 3-phosphatidyltransferase synthesizes phosphatidylglycerophosphate (PGP). Sixth, phosphatidylglycerophosphatase and protein-tyrosine phosphatase dephosphorylates PGP to form phosphatidylglycerol (PG). Last, cardiolipin synthase catalyzes the synthesis of cardiolipin by transferring a phosphatidyl group from a second CDP-diacylglycerol to PG. It requires a divalent metal cation cofactor.

Reactions and transport:
1. NADH + Dihydroxyacetone phosphate + Hydrogen Ion => NAD + Glycerol 3-phosphate; catalyst: Glycerol-3-phosphate dehydrogenase [NAD(+)], cytoplasmic (Gpd1)
2. Glycerol 3-phosphate + cis-Vaccenoyl-CoA => Coenzyme A + LPA(18:1(11Z)/0:0); catalyst: Glycerol-3-phosphate acyltransferase 1, mitochondrial (Gpam)
3. Clupanodonoyl-CoA + LPA(18:1(11Z)/0:0) => Coenzyme A + PA(18:1(11Z)/22:5(7Z,10Z,13Z,16Z,19Z)); catalyst: 1-acyl-sn-glycerol-3-phosphate acyltransferase epsilon (Agpat5)
4. Transport: PA(18:1(11Z)/22:5(7Z,10Z,13Z,16Z,19Z)) [Mitochondrial Outer Membrane] => PA(18:1(11Z)/22:5(7Z,10Z,13Z,16Z,19Z)) [Mitochondrial Inner Membrane]
5. Cytidine triphosphate + PA(18:1(11Z)/22:5(7Z,10Z,13Z,16Z,19Z)) => CDP-DG(18:1(11Z)/22:5(7Z,10Z,13Z,16Z,19Z)) + Pyrophosphate; catalyst: Phosphatidate cytidylyltransferase 2 (Cds2); EC 2.7.7.41
6. CDP-DG(18:1(11Z)/22:5(7Z,10Z,13Z,16Z,19Z)) + Glycerol 3-phosphate => Cytidine monophosphate + PGP(18:1(11Z)/22:5(7Z,10Z,13Z,16Z,19Z)); catalyst: CDP-diacylglycerol--glycerol-3-phosphate 3-phosphatidyltransferase, mitochondrial (Pgs1); EC 2.7.8.5
7. Water + PGP(18:1(11Z)/22:5(7Z,10Z,13Z,16Z,19Z)) => Phosphate + PG(18:1(11Z)/22:5(7Z,10Z,13Z,16Z,19Z)); catalyst: Phosphatidylglycerophosphatase and protein-tyrosine phosphatase 1 (Ptpmt1)
8. CDP-DG(22:5(4Z,7Z,10Z,13Z,16Z)/18:1(9Z)) + PG(18:1(11Z)/22:5(7Z,10Z,13Z,16Z,19Z)) => Cytidine monophosphate + CL(18:1(11Z)/22:5(7Z,10Z,13Z,16Z,19Z)/22:5(4Z,7Z,10Z,13Z,16Z)/18:1(9Z)); catalyst: Cardiolipin synthase (CMP-forming) (Crls1)

Linked pathways:
Glycolysis via Dihydroxyacetone phosphate

Proteins:
Glycerol-3-phosphate acyltransferase 1, mitochondrial (Gpam, Q61586); Phosphatidylglycerophosphatase and protein-tyrosine phosphatase 1 (Ptpmt1, Q66GT5); CDP-diacylglycerol--glycerol-3-phosphate 3-phosphatidyltransferase, mitochondrial (Pgs1, Q8BHF7); Phosphatidate cytidylyltransferase 2 (Cds2, Q99L43); 1-acyl-sn-glycerol-3-phosphate acyltransferase epsilon (Agpat5, Q9D1E8); Cardiolipin synthase (CMP-forming) (Crls1, Q80ZM8); Glycerol-3-phosphate dehydrogenase [NAD(+)], cytoplasmic (Gpd1, P13707)

Metabolites:
CDP-DG(18:1(11Z)/22:5(7Z,10Z,13Z,16Z,19Z)); CDP-DG(22:5(4Z,7Z,10Z,13Z,16Z)/18:1(9Z)); CL(18:1(11Z)/22:5(7Z,10Z,13Z,16Z,19Z)/22:5(4Z,7Z,10Z,13Z,16Z)/18:1(9Z)); Clupanodonoyl-CoA; Coenzyme A; Cytidine monophosphate; Cytidine triphosphate; Dihydroxyacetone phosphate; Glycerol 3-phosphate; Hydrogen Ion; LPA(18:1(11Z)/0:0); NAD; NADH; PA(18:1(11Z)/22:5(7Z,10Z,13Z,16Z,19Z)); PG(18:1(11Z)/22:5(7Z,10Z,13Z,16Z,19Z)); PGP(18:1(11Z)/22:5(7Z,10Z,13Z,16Z,19Z)); Phosphate; Pyrophosphate; Water; cis-Vaccenoyl-CoA